De Novo Triacylglycerol Biosynthesis TG(18:0/18:2(9Z,12Z)/20:2(11Z,14Z)) (SMP0074622, PW075638)

Organism: Bos taurus
Category: Metabolic

Description:
A triglyceride (TG, triacylglycerol, TAG, or triacylglyceride) is an ester derived from glycerol and three fatty acids. Triglycerides are the main constituents of body fat in humans and other animals, as well as vegetable fat. They are also present in the blood to enable the bidirectional transference of adipose fat and blood glucose from the liver, and are a major component of human skin oils (Wikipedia). De novo biosynthesis of triglycerides is also known as the phosphatidic acid pathway, and it is mainly associated with the liver and adipose tissue. All membrane-localized enzymes are coloured dark green in the image. First, dihydroxyacetone phosphate (or glycerone phosphate) from glycolysis is used by the cytosolic enzyme glycerol-3-phosphate dehydrogenase [NAD(+)] to synthesize sn-glycerol 3-phosphate. Second, the mitochondrial outer membrane enzyme glycerol-3-phosphate acyltransferase esterifies an acyl-group to the sn-1 position of sn-glycerol 3-phosphate to form 1-acyl-sn-glycerol 3-phosphate (lysophosphatidic acid or LPA). The next three steps are localized to the endoplasmic reticulum membrane. The enzyme 1-acyl-sn-glycerol-3-phosphate acyltransferase converts LPA into phosphatidic acid (1,2-diacyl-sn-glycerol 3-phosphate) by esterifying an acyl-group to the sn-2 position of the glycerol backbone. Next, magnesium-dependent phosphatidate phosphatase catalyzes the conversion of phosphatidic acid into diacylglycerol. Last, the enzyme diacylglycerol O-acyltransferase synthesizes triacylglycerol from diacylglycerol and a fatty acyl-CoA.

Reactions:
1. NADH + Dihydroxyacetone phosphate + Hydrogen Ion => NAD + Glycerol 3-phosphate; enzyme: Glycerol-3-phosphate dehydrogenase [NAD(+)], cytoplasmic (GPD1)
2. Stearoyl-CoA + Glycerol 3-phosphate => Coenzyme A + LPA(18:0/0:0); enzyme: Dihydroxyacetone phosphate acyltransferase (GNPAT)
3. Transport: LPA(18:0/0:0) [Mitochondrial Outer Membrane] => LPA(18:0/0:0) [Endoplasmic Reticulum Membrane]
4. Linoleoyl-CoA + LPA(18:0/0:0) => Coenzyme A + PA(18:0/18:2(9Z,12Z)); enzyme: 1-acyl-sn-glycerol-3-phosphate acyltransferase alpha (AGPAT1)
5. Water + PA(18:0/18:2(9Z,12Z)) => DG(18:0/18:2(9Z,12Z)/0:0) + Phosphate; enzyme: Lipin 1 (LPIN1)
6. DG(18:0/18:2(9Z,12Z)/0:0) + Eicosadienoyl-CoA => Coenzyme A + TG(18:0/18:2(9Z,12Z)/20:2(11Z,14Z)); enzyme: Diacylglycerol O-acyltransferase 1 (DGAT1)

Linked pathways:
Glycolysis via Dihydroxyacetone phosphate

Proteins:
Glycerol-3-phosphate dehydrogenase [NAD(+)], cytoplasmic (GPD1, Q5EA88); Dihydroxyacetone phosphate acyltransferase (GNPAT, A4IF87); Lipin 1 (LPIN1, E1BPE8); Diacylglycerol O-acyltransferase 1 (DGAT1, Q8MK44); 1-acyl-sn-glycerol-3-phosphate acyltransferase alpha (AGPAT1, Q95JH2)

Metabolites:
Coenzyme A; DG(18:0/18:2(9Z,12Z)/0:0); Dihydroxyacetone phosphate; Eicosadienoyl-CoA; Glycerol 3-phosphate; Hydrogen Ion; LPA(18:0/0:0); Linoleoyl-CoA; NAD; NADH; PA(18:0/18:2(9Z,12Z)); Phosphate; Stearoyl-CoA; TG(18:0/18:2(9Z,12Z)/20:2(11Z,14Z)); Water